O-glycan degradation in Campylobacter jejuni subsp jejuni 1893
Subsystem of AGORA2 Campylobacter jejuni subsp jejuni 1893, a genome-scale metabolic model of Campylobacter jejuni subsp jejuni 1893, version 2.01. It holds 4 reactions and 1 gene.

1. GD1b synthase
   CMP-N-acetyl-beta-neuraminate(2-) + ganglioside GM1 <=> CMP + GD1b + H+  (cytosol)
   Genes: CJE79_RS01880

2. GD2 synthase
   N-Acetyl-D-galactosaminyl-1,4-beta-N-acetylneuraminyl-2,3-alpha-D- galactosyl-1,4-beta-D-glucosylceramide + CMP-N-acetyl-beta-neuraminate(2-) <=> CMP + GD2 + H+  (cytosol)
   Genes: CJE79_RS01880

3. GQ1 synthase
   CMP-N-acetyl-beta-neuraminate(2-) + GT1a <=> CMP + GQ1 + H+  (cytosol)
   Genes: CJE79_RS01880

4. GT1b synthase
   CMP-N-acetyl-beta-neuraminate(2-) + N-acetylneuraminosyl-D-galactosyl-N-acetyl-D-galactosaminyl-(N-acetylneuraminosyl)-D-galactosyl-D-glucosylceramide dianion <=> CMP + GT1b + H+  (cytosol)
   Genes: CJE79_RS01880